Arginine and proline metabolism in Staphylococcus aureus subsp aureus 21262
Subsystem of AGORA2 Staphylococcus aureus subsp aureus 21262, a genome-scale metabolic model of Staphylococcus aureus subsp aureus 21262, version 2.01. It holds 24 reactions and 25 genes.

1. 5-deoxyadenosine nuclosidase (5DOAN)
   5-Deoxyadenosine + H2O → 5-deoxyribose + Adenine  (cytosol)

2. acetylornithine transaminase (ACOTA), EC 2.6.1.11
   N(2)-acetyl-L-ornithine + 2-Oxoglutarate ⇌ 2-acetamido-5-oxopentanoate + L-glutamate  (cytosol)
   Genes: 904745.3.2102_7.peg

3. ornithine transacetylase (ORNTAC), EC 2.3.1.35
   N(2)-acetyl-L-ornithine + L-glutamate ⇌ N-acetyl-L-glutamate(2-) + Ornithine  (cytosol)
   Genes: 904745.3.2414_17.peg

4. acetylglutamate kinase (ACGK), EC 2.7.2.8
   N-acetyl-L-glutamate(2-) + ATP → N-acetyl-L-gamma-glutamyl phosphate(3-) + ADP  (cytosol)
   Genes: 904745.3.2101_19_1.peg

5. ornithine transaminase (ORNTA), EC 2.6.1.13
   2-Oxoglutarate + Ornithine → L-Glutamate 5-semialdehyde + L-glutamate  (cytosol)
   Genes: SA21262_RS14875

6. Adenosylmethionine Decarboxylase (ADMDC), EC 4.1.1.50
   S-Adenosyl-L-methionine + H+ → S-Adenosylmethioninamine + CO2  (cytosol)

7. allophanate hydrolase (ALPHNH), EC 3.5.1.54
   Allophanate + H2O + 3 H+ → 2 CO2 + 2 Ammonium  (cytosol)
   Genes: (SA21262_RS10830 or SA21262_RS17260) and (SA21262_RS17265 or SA21262_RS10825)

8. amidase (AMID), EC 3.5.1.4
   4-Guanidinobutanamide + H2O → 4-Guanidinobutanoate + Ammonium  (cytosol)
   Genes: SA21262_RS12785

9. amidase (AMID2), EC 3.5.1.4
   H2O + 2-Phenylacetamide → Ammonium + phenylacetate  (cytosol)
   Genes: SA21262_RS12785

10. amidase (AMID4), EC 3.5.1.4
   Acetamide + H2O → Acetate + Ammonium  (cytosol)
   Genes: SA21262_RS12785

11. amidase (AMID5), EC 3.5.1.4
   Acrylamide + H2O → acrylate + Ammonium  (cytosol)
   Genes: SA21262_RS12785

12. Arginine deiminase (ARGDA), EC 3.5.3.6
   L-arginine + H2O → L-citrulline + Ammonium  (cytosol)
   Genes: SA21262_RS13195

13. arginine decarboxylase (ARGDC), EC 4.1.1.19
   L-arginine + H+ → agmatinium(2+) + CO2  (cytosol)
   Genes: SA21262_RS05410

14. agmatinase (AGMT), EC 3.5.3.11
   agmatinium(2+) + H2O → Putrescine + Urea  (cytosol)

15. urease (UREA), EC 3.5.1.5
   H2O + 2 H+ + Urea → CO2 + 2 Ammonium  (cytosol)
   Genes: (SA21262_RS15490 and SA21262_RS15495 and SA21262_RS15500) or (SA21262_RS15505 and SA21262_RS15510 and SA21262_RS15515 and SA21262_RS15520)

16. Carbamate kinase (CBMKr), EC 2.7.2.2
   ATP + CO2 + Ammonium ⇌ ADP + Carbamoyl phosphate + 2 H+  (cytosol)
   Genes: SA21262_RS07375 or SA21262_RS13210

17. L-Erythro-4-Hydroxyglutamate:2-Oxoglutarate Aminotransferase (EHGLAT), EC 2.6.1.1
   2-Oxoglutarate + erythro-4-hydroxy-L-glutamate(1-) → 4-hydroxy-2-oxoglutarate(2-) + L-glutamate  (cytosol)
   Genes: SA21262_RS16065

18. methylthioadenosine nucleosidase (MTAN), EC 3.2.2.16
   5-Methylthioadenosine + H2O → 5-Methylthio-D-ribose + Adenine  (cytosol)
   Genes: SA21262_RS10785 and SA21262_RS10785

19. Nitric Oxide Synthase (Intermediate Forming) (NOS1), EC 1.14.13.39
   L-arginine + H+ + NADPH + O2 → H2O + NADP+ + N-(omega)-Hydroxyarginine  (cytosol)
   Genes: SA21262_RS15960

20. N-(omega)-Hydroxyarginine,NADPH:oxygen oxidoreductase (nitric-oxide-forming) (NWHARGOX), EC 1.14.13.165
   NADPH + 2 N-(omega)-Hydroxyarginine + 2 O2 → 2 L-citrulline + 2 H2O + H+ + NADP+ + 2 Nitric oxide  (cytosol)
   Genes: SA21262_RS15960

21. L-ProlineNADP+ 5-oxidoreductase (P5CRyr), EC 1.5.1.2
   NADP+ + L-proline ⇌ 1-Pyrroline-5-carboxylate + 2 H+ + NADPH  (cytosol)
   Genes: SA21262_RS10320

22. L-ProlineNAD+ 5-Oxidoreductase (PRO1x), EC 1.5.1.2, 1.5.99.8
   NAD+ + L-proline → 1-Pyrroline-5-carboxylate + 2 H+ + NADH  (cytosol)
   Genes: SA21262_RS10320

23. Proline Dehydrogenase (PROD2), EC 1.5.-.-, 1.5.99.8
   FAD + L-proline → 1-Pyrroline-5-carboxylate + FADH2 + H+  (cytosol)
   Genes: SA21262_RS11545

24. Proline dehydrogenase (trans-4-Hydroxy-L-proline) (PROD3), EC 1.5.99.8
   trans-4-hydroxy-L-proline + FAD ⇌ L-1-Pyrroline-3-hydroxy-5-carboxylate + FADH2 + H+  (cytosol)
   Genes: SA21262_RS11545

Genes: 904745.3.2101_19_1.peg, 904745.3.2102_7.peg, SA21262_RS10830, SA21262_RS17260, SA21262_RS17265, SA21262_RS10825, SA21262_RS12785, SA21262_RS13195, SA21262_RS05410, SA21262_RS07375, SA21262_RS13210, SA21262_RS16065, SA21262_RS10785, SA21262_RS15960, SA21262_RS14875, 904745.3.2414_17.peg, SA21262_RS10320, SA21262_RS11545, SA21262_RS15490, SA21262_RS15495, SA21262_RS15500, SA21262_RS15505, SA21262_RS15510, SA21262_RS15515, SA21262_RS15520